SRR9275158.asm1 (Gibbons-Lab/2021_microbiome_course_data): Selenoamino acid metabolism
Organism: an organism or community that the file does not name
4 reactions and 5 genes.
The model file names no subsystems; reactions are grouped by the subsystem or pathway that their identifiers have in BiGG, VMH, KEGG or MetaCyc, so a group may be only a fragment of its pathway.

1. Selenate adenylyltransferase, EC 2.7.7.4
   ATP + H+ + Selenate → Adenylylselenate + Diphosphate  (cytosol)
   Genes: k141_118_62 or (k141_118_60 and k141_118_61)
   MetaNetX MNXR104310

2. Adenylyl-selenate kinase, EC 2.7.1.25
   Adenylylselenate + ATP → 3'-Phosphoadenylylselenate + ADP + H+  (cytosol)
   Genes: k141_118_62 or (k141_118_60 and k141_118_61)
   MetaNetX MNXR95491

3. O3-Acetyl-L-serine acetate-lyase (adding hydrogen sulfide), cytosol, EC 2.5.1.47
   O-Acetyl-L-serine + Selenide → Acetate + Selenocysteine  (cytosol)
   Genes: k141_118_49
   KEGG R03601; MetaNetX MNXR95414

4. Selenocysteine lyase (nadph)
   NADPH + Selenocysteine → L-Alanine + NADP+ + Selenide  (cytosol)
   Genes: k141_136_39
   MetaNetX MNXR104313